Fatty acid activation in an organism or community that the file does not name
Subsystem of JX_bin_8_pep (JianfengLiu1/Biohydrogen_GEMs_iMeta), a genome-scale metabolic model of an organism or community that the file does not name. It holds 3 reactions and 1 gene.
The model file names no subsystems; reactions are grouped by the subsystem or pathway that their identifiers have in BiGG, VMH, KEGG or MetaCyc, so a group may be only a fragment of its pathway.

1. Fatty acid  CoA ligase  hexadecanoate, EC 6.2.1.3
   ATP + Coenzyme A + Hexadecanoate (n-C16:0) => AMP + Palmitoyl-CoA (n-C16:0CoA) + Diphosphate  (cytosol)
   Genes: JX_bin_8_GM000776
   Rhea 30751, 30752; KEGG R01280; MetaNetX MNXR99153

2. Fatty acid  CoA ligase  hexadecenoate
   ATP + Coenzyme A + Hexadecenoate (n-C16:1) => AMP + Hexadecenoyl-CoA (n-C16:1CoA) + Diphosphate  (cytosol)
   Genes: JX_bin_8_GM000776
   MetaNetX MNXR99156

3. Fatty acid  CoA ligase  octadecenoate
   ATP + Coenzyme A + Octadecenoate (n-C18:1) => AMP + Octadecenoyl-CoA (n-C18:1CoA) + Diphosphate  (cytosol)
   Genes: JX_bin_8_GM000776
   MetaNetX MNXR99168